Nucleotide metabolism in Homo sapiens
Subsystem of blankName (saracardoso/Metabolic_Models), a genome-scale metabolic model of Homo sapiens. It holds 118 reactions and 159 genes.

1. MAR03965, EC 3.6.1.23
   dUDP + H2O → dUMP + H+ + Pi  (cytosol)
   Genes: DUT
   Rhea 64973, 64972; MetaNetX MNXR101932

2. MAR03968, EC 2.7.4.9
   ADP + dUDP ⇌ ATP + dUMP  (cytosol)
   Genes: DTYMK
   Rhea 30658, 30655; KEGG R02098; MetaNetX MNXR105160

3. MAR03966, EC 3.6.1.19
   ATP + H2O → AMP + H+ + PPi  (mitochondria)
   Genes: ITPA
   Rhea 14246, 14245; KEGG R00087

4. MAR03967, EC 2.7.4.14
   CDP + GDP ⇌ CMP + GTP  (cytosol)
   Genes: CMPK1
   MetaNetX MNXR97056

5. MAR03999, EC 3.6.1.5
   ADP + H2O → AMP + H+ + Pi  (extracellular)
   Genes: ENTPD1 or ENTPD3 or ENTPD8
   Evidence: PMID 11278936
   Rhea 61437, 61436; KEGG R00122; MetaNetX MNXR96129 Closed in the default model.

6. MAR04024, EC 2.7.4.14, 2.7.4.25
   ADP + CDP ⇌ ATP + CMP  (cytosol)
   Genes: CMPK1
   Evidence: PMID 10462544, 11912132, 132087, 7581800, 8867780
   Rhea 11603, 11600; KEGG R00512; MetaNetX MNXR97047

7. MAR04026, EC 2.7.4.14
   ADP + CDP ⇌ ATP + CMP  (mitochondria)
   Genes: CMPK2
   Evidence: PMID 10462544, 11912132, 132087, 7581800, 8867780
   Rhea 11603, 11600; KEGG R00512; MetaNetX MNXR97047

8. MAR04054, EC 2.7.1.21
   ATP + thymidine → ADP + dTMP + H+  (cytosol)
   Genes: TK1
   Evidence: PMID 1063125, 14519855, 3457791
   Rhea 19130, 19129; KEGG R01567; MetaNetX MNXR104885 Closed in the default model.

9. MAR04061, EC 3.6.1.39, 3.6.1.5
   H2O + UTP → H+ + Pi + UDP  (extracellular)
   Genes: ENTPD1 or ENTPD3 or ENTPD8
   Evidence: PMID 15652174, 16752921, 17095758
   Rhea 64901, 64900; KEGG R00159; MetaNetX MNXR101933

10. MAR04083
   adenosine + ATP → ADP + AMP + H+  (mitochondria)
   Genes: ADK or DCK
   Rhea 20825, 20824; KEGG R00185; MetaNetX MNXR95456

11. MAR04136, EC 3.6.5.1, 3.6.5.2, 3.6.5.3, 3.6.5.4, 3.6.5.5, 3.6.5.6
   GTP + H2O → GDP + H+ + Pi  (extracellular)
   Genes: ENTPD2 or DNM2 or DNM1L or EEF1A2 or DNM1 or ENTPD1 or EFL1 or EEF1A1 or GFM2 or EEF2 or ENTPD3 or GFM1 or CANT1 or TUFM or ENTPD5 or ENTPD8 or ENTPD4 or ENTPD6 or DNM3
   Evidence: PMID 15652174, 16752921, 17095758
   Rhea 19670, 19669; KEGG R00335; MetaNetX MNXR102043

12. MAR04180, EC 2.7.1.48
   ATP + cytidine → ADP + CMP + H+  (cytosol)
   Genes: UCK1 or UCK2 or UCKL1
   Evidence: PMID 132087, 64250
   Rhea 24675, 24674; KEGG R00513; MetaNetX MNXR97041

13. MAR04185, EC 2.7.7.4
   ATP + H+ + sulfate → adenylyl sulfate + PPi  (cytosol)
   Genes: PAPSS1 or PAPSS2
   Evidence: PMID 10679223
   KEGG R00529; MetaNetX MNXR104240

14. MAR04186, EC 2.7.1.25
   adenylyl sulfate + ATP → ADP + H+ + PAPS  (cytosol)
   Genes: PAPSS1 or PAPSS2
   Evidence: PMID 10679223, 11931637
   KEGG R00509; MetaNetX MNXR95159

15. MAR04342, EC 3.6.1.5, 3.6.1.6
   H2O + IDP → H+ + IMP + Pi  (extracellular)
   Genes: ENTPD2 or ENTPD1 or ENTPD3 or CANT1 or ENTPD5 or ENTPD8 or ENTPD4 or ENTPD6
   Evidence: PMID 15652174, 16752921, 17095758
   Rhea 35208, 35207; KEGG R00961; MetaNetX MNXR100807 Closed in the default model.

16. MAR04344, EC 1.3.1.1
   5,6-Dihydrouracil + NAD+ → H+ + NADH + uracil  (cytosol)
   Evidence: PMID 1260500
   Rhea 20192, 20189; KEGG R00977; MetaNetX MNXR97816 Closed in the default model.

17. MAR04680, EC 2.4.2.3
   2-deoxy-D-ribose-1-phosphate + uracil ⇌ deoxyuridine + Pi  (cytosol)
   Genes: UPP2 or UPP1
   Evidence: PMID 14038100, 14156740, 6198074, 7838140
   KEGG R02484; MetaNetX MNXR97818

18. MAR04641, EC 2.7.1.21
   ATP + deoxyuridine → ADP + dUMP + H+  (cytosol)
   Genes: TK1
   Evidence: PMID 1063125, 16630572, 3457791
   KEGG R02099; MetaNetX MNXR97817 Closed in the default model.

19. MAR04483, EC 2.7.1.21
   ATP + thymidine → ADP + dTMP + H+  (mitochondria)
   Genes: TK2
   Evidence: PMID 1063125, 14519855, 3457791
   Rhea 19130, 19129; KEGG R01567; MetaNetX MNXR104885

20. MAR04516, EC 3.6.1.12
   dCDP + H2O → dCMP + H+ + Pi  (cytosol)
   Genes: DCTPP1
   Evidence: PMID 6121703
   Rhea 64953, 64952; KEGG R01667; MetaNetX MNXR101930

21. MAR04507, EC 3.5.4.12
   dCMP + H2O → dUMP + NH3  (cytosol)
   Genes: DCTD
   Evidence: PMID 8448179
   Rhea 22925, 22924; KEGG R01663; MetaNetX MNXR97185

22. MAR08450, EC 2.7.4.14
   dCDP + dGDP ⇌ dCMP + dGTP  (cytosol)
   Genes: CMPK1
   MetaNetX MNXR97049

23. MAR08452, EC 2.7.4.14
   2 dCDP ⇌ dCMP + dCTP  (cytosol)
   Genes: CMPK1
   MetaNetX MNXR97050

24. MAR08454, EC 2.7.4.14
   dADP + dCDP ⇌ dATP + dCMP  (cytosol)
   Genes: CMPK1
   MetaNetX MNXR97051

25. MAR07160, EC 2.7.7.7
   0.3 dATP + 0.2 dCTP + 0.2 dGTP + 0.3 dTTP → DNA + PPi  (cytosol)
   Genes: (POLE4 and POLE3) or (POLD1 and POLD3 and POLD2 and POLD4) or (POLA2 and POLA1) or (POLA2 and POLD1 and POLD3 and POLE2 and POLA1 and POLD2 and POLE4 and POLE3 and POLD4 and POLE) or REV3L or POLQ or POLB or POLI or RFC5 or TENT4A or POLK or POLM or POLN or MYBBP1A or POLG or POLL or POLH or POLG2
   KEGG R00379

26. MAR07163, EC 3.1.11.2
   DNA + H2O → 0.3 dAMP + 0.2 dCMP + 0.2 dGMP + 0.3 dTMP + H+  (cytosol)
   Genes: (RAD1 and RAD9A) or ATRIP or TREX2 or TREX1 Closed in the default model.

27. MAR07802, EC 2.7.4.3
   2 dADP ⇌ dAMP + dATP  (cytosol)
   Genes: AK5
   MetaNetX MNXR95454

28. MAR07869, EC 2.7.4.14
   dADP + UDP ⇌ dATP + UMP  (cytosol)
   Genes: CMPK1
   MetaNetX MNXR105122

29. MAR08469, EC 2.7.4.14
   CDP + dADP ⇌ CMP + dATP  (cytosol)
   Genes: CMPK1
   MetaNetX MNXR97059

30. MAR07863, EC 2.7.4.14
   CDP + UDP ⇌ CTP + UMP  (cytosol)
   Genes: CMPK1
   MetaNetX MNXR105119

31. MAR07161, EC 2.7.7.6, 2.7.7.19, 2.7.7.52
   0.18 ATP + 0.3 CTP + 0.34 GTP + 0.18 UTP → PPi + RNA  (cytosol)
   Genes: (POLR3G or POLR3GL) and (PAPOLA or PAPOLG or TENT2 or PAPOLB) and (TUT7 or TUT4 or TUT1) and POLR2J and POLR3B and POLR2B and POLR3E and POLR1H and POLR1A and POLR2E and POLRMT and POLR2F and POLR3H and POLR2C and POLR2I and MTPAP and POLR1B and POLR3F and POLR1E and POLR2D and POLR2K and POLR3A and POLR3K and POLR2H and POLR2G and POLR3D and POLR1C and POLR2L and POLR2A and POLR3C and POLR1D
   KEGG R00444

32. MAR07164, EC 3.1.11.2
   H2O + RNA → 0.18 AMP + 0.3 CMP + 0.34 GMP + H+ + 0.18 UMP  (cytosol)
   Genes: (RAD1 and RAD9A) or ATRIP or TREX2 or TREX1 Closed in the default model.

33. MAR07865, EC 2.7.4.14
   2 UDP ⇌ UMP + UTP  (cytosol)
   Genes: CMPK1
   MetaNetX MNXR105120

34. MAR07867, EC 2.7.4.14
   GDP + UDP ⇌ GTP + UMP  (cytosol)
   Genes: CMPK1
   MetaNetX MNXR105121

35. MAR07871, EC 2.7.4.14
   dCDP + UDP ⇌ dCTP + UMP  (cytosol)
   Genes: CMPK1
   MetaNetX MNXR105123

36. MAR08471, EC 2.7.4.14
   CDP + dCDP ⇌ CMP + dCTP  (cytosol)
   Genes: CMPK1
   MetaNetX MNXR97060

37. MAR07873, EC 2.7.4.14
   dGDP + UDP ⇌ dGTP + UMP  (cytosol)
   Genes: CMPK1
   MetaNetX MNXR105124

38. MAR08448, EC 2.7.4.14
   CDP + dGDP ⇌ CMP + dGTP  (cytosol)
   Genes: CMPK1
   MetaNetX MNXR97048

39. MAR08456, EC 2.7.4.14
   dCDP + UDP ⇌ dCMP + UTP  (cytosol)
   Genes: CMPK1
   MetaNetX MNXR97052

40. MAR08461, EC 2.7.4.3
   dCDP + GDP ⇌ dCMP + GTP  (cytosol)
   Genes: AK5
   MetaNetX MNXR97057

41. MAR08463, EC 2.7.4.14
   CDP + dCDP ⇌ CTP + dCMP  (cytosol)
   Genes: CMPK1
   MetaNetX MNXR97056

42. MAR08465, EC 2.7.4.14
   2 CDP ⇌ CMP + CTP  (cytosol)
   Genes: CMPK1
   MetaNetX MNXR96876

43. MAR08467, EC 2.7.4.14
   CDP + UDP ⇌ CMP + UTP  (cytosol)
   Genes: CMPK1
   MetaNetX MNXR97058

44. MAR04601, EC 2.7.1.113
   ATP + deoxyguanosine → ADP + dGMP + H+  (mitochondria)
   Genes: DGUOK
   Evidence: PMID 15748706
   KEGG R01967; MetaNetX MNXR97323

45. MAR08481
   dADP + dGDP ⇌ dATP + dGMP  (mitochondria)
   MetaNetX MNXR97324

46. MAR04633, EC 2.7.1.76
   ATP + deoxyadenosine → ADP + dAMP + H+  (cytosol)
   Genes: ADA
   Evidence: PMID 11812127, 202960
   KEGG R02089; MetaNetX MNXR97079

47. MAR04806, EC 2.1.2.2
   10-formyl-THF + GAR → H+ + N-formyl-GAR + THF  (cytosol)
   Genes: GART
   Evidence: PMID 11381136, 4084560, 9265631
   KEGG R04325; MetaNetX MNXR99623

48. MAR05394, EC 3.5.4.15
   guanosine + H2O → NH3 + xanthosine  (cytosol)
   Evidence: PMID 10348987, 14725335
   KEGG R02145; MetaNetX MNXR105466

49. MAR07162, EC 2.7.7.8
   0.18 ADP + 0.3 CDP + 0.34 GDP + 0.18 UDP → Pi + RNA  (cytosol)
   Genes: (POLR3G or POLR3GL) and (PAPOLA or PAPOLG or TENT2 or PAPOLB) and (TUT7 or TUT4 or TUT1) and POLR2J and POLR3B and POLR2B and POLR3E and POLR1H and POLR1A and POLR2E and POLRMT and POLR2F and POLR3H and POLR2C and POLR2I and MTPAP and POLR1B and POLR3F and POLR1E and POLR2D and POLR2K and POLR3A and POLR3K and POLR2H and POLR2G and POLR3D and POLR1C and POLR2L and POLR2A and POLR3C and POLR1D

50. MAR07713, EC 3.1.3.5
   AMP + H2O → adenosine + Pi  (lysosome)
   Genes: NT5C2 or NT5C1A or NT5C3A or NT5C or NT5E or NT5C3B or NT5C1B or NT5M or NT5C1B-RDH14
   Rhea 29376, 29375; KEGG R00183; MetaNetX MNXR102037

51. MAR07716, EC 3.1.3.5
   H2O + UMP → Pi + uridine  (lysosome)
   Genes: NT5C2 or NT5C1A or NT5C3A or NT5C or NT5E or NT5C3B or NT5C1B or NT5M or NT5C1B-RDH14
   Rhea 29360, 29359; KEGG R00963; MetaNetX MNXR102032

52. MAR07721, EC 3.1.3.5
   CMP + H2O → cytidine + Pi  (lysosome)
   Genes: NT5C2 or NT5C1A or NT5C3A or NT5C or NT5E or NT5C3B or NT5C1B or NT5M or NT5C1B-RDH14
   Rhea 29368, 29367; KEGG R00511; MetaNetX MNXR102034

53. MAR07725, EC 3.1.3.-
   dTMP + H2O → Pi + thymidine  (lysosome)
   Genes: NT5C2 or NT5C1A or NT5C3A or NT5C or NT5E or NT5C3B or NT5C1B or NT5M or NT5C1B-RDH14
   Rhea 11081, 11080; KEGG R01569; MetaNetX MNXR102035

54. MAR07728, EC 3.1.3.5
   GMP + H2O → guanosine + Pi  (lysosome)
   Genes: NT5C2 or NT5C1A or NT5C3A or NT5C or NT5E or NT5C3B or NT5C1B or NT5M or NT5C1B-RDH14
   Rhea 27715, 27714; KEGG R01227; MetaNetX MNXR100381

55. MAR07800, EC 2.7.4.3
   ADP + GDP ⇌ AMP + GTP  (cytosol)
   Genes: AK5
   Rhea 29866, 29863; MetaNetX MNXR95452

56. MAR07801, EC 2.7.4.10
   ADP + GDP ⇌ AMP + GTP  (mitochondria)
   Genes: AK3
   Rhea 29866, 29863; MetaNetX MNXR95452

57. MAR07866, EC 2.7.4.14
   2 UDP ⇌ UMP + UTP  (nucleus)
   Genes: CMPK1
   MetaNetX MNXR105120

58. MAR07864, EC 2.7.4.14
   CDP + UDP ⇌ CTP + UMP  (nucleus)
   Genes: CMPK1
   MetaNetX MNXR105119

59. MAR07885, EC 2.7.4.6
   ADP + CTP → ATP + CDP  (nucleus)
   Genes: NME1-NME2 or NME1 or NME2
   Rhea 25240, 25237; KEGG R00570; MetaNetX MNXR101936 Closed in the default model.

60. MAR08449, EC 2.7.4.14
   CDP + dGDP ⇌ CMP + dGTP  (nucleus)
   Genes: CMPK1
   MetaNetX MNXR97049

61. MAR07874, EC 2.7.4.14
   dGDP + UDP ⇌ dGTP + UMP  (nucleus)
   Genes: CMPK1
   MetaNetX MNXR105124

62. MAR07888, EC 2.7.4.6
   ADP + dGTP → ATP + dGDP  (nucleus)
   Genes: NME1-NME2 or NME1 or NME2
   Rhea 27693, 27690; KEGG R01857; MetaNetX MNXR96118 Closed in the default model.

63. MAR08451, EC 2.7.4.14
   dCDP + dGDP ⇌ dCMP + dGTP  (nucleus)
   Genes: CMPK1
   MetaNetX MNXR97050

64. MAR08453, EC 2.7.4.14
   2 dCDP ⇌ dCMP + dCTP  (nucleus)
   Genes: CMPK1
   MetaNetX MNXR97051

65. MAR08455, EC 2.7.4.14
   dADP + dCDP ⇌ dATP + dCMP  (nucleus)
   Genes: CMPK1
   MetaNetX MNXR97052

66. MAR07870, EC 2.7.4.14
   dADP + UDP ⇌ dATP + UMP  (nucleus)
   Genes: CMPK1
   MetaNetX MNXR105122

67. MAR07892, EC 2.7.4.6
   ADP + dATP → ATP + dADP  (nucleus)
   Genes: NME1-NME2 or NME1 or NME2
   Rhea 27677, 27674; KEGG R01137; MetaNetX MNXR101940 Closed in the default model.

68. MAR08470, EC 2.7.4.14
   CDP + dADP ⇌ CMP + dATP  (nucleus)
   Genes: CMPK1
   MetaNetX MNXR97060

69. MAR07868, EC 2.7.4.14
   GDP + UDP ⇌ GTP + UMP  (nucleus)
   Genes: CMPK1
   MetaNetX MNXR105121

70. MAR07872, EC 2.7.4.14
   dCDP + UDP ⇌ dCTP + UMP  (nucleus)
   Genes: CMPK1
   MetaNetX MNXR105123

71. MAR07891, EC 2.7.4.6
   ADP + dCTP → ATP + dCDP  (nucleus)
   Genes: NME1-NME2 or NME1 or NME2
   Rhea 27681, 27678; KEGG R02326; MetaNetX MNXR101939 Closed in the default model.

72. MAR08457, EC 2.7.4.14
   dCDP + UDP ⇌ dCMP + UTP  (nucleus)
   Genes: CMPK1
   MetaNetX MNXR97047

73. MAR08459, EC 2.7.4.14
   ADP + dCDP ⇌ ATP + dCMP  (nucleus)
   Genes: CMPK1
   Rhea 25097, 25094; KEGG R01665; MetaNetX MNXR97056

74. MAR08460, EC 2.7.4.14
   CDP + dCDP ⇌ CTP + dCMP  (nucleus)
   Genes: CMPK1
   MetaNetX MNXR97057

75. MAR08466, EC 2.7.4.14
   2 CDP ⇌ CMP + CTP  (nucleus)
   Genes: CMPK1
   MetaNetX MNXR97058

76. MAR08462, EC 2.7.4.14
   dCDP + GDP ⇌ dCMP + GTP  (nucleus)
   Genes: CMPK1
   MetaNetX MNXR97054

77. MAR08478, EC 2.7.1.74
   ADP + dCMP + H+ ⇌ ATP + deoxycytidine  (nucleus)
   Genes: DCK
   KEGG R01666; MetaNetX MNXR97184

78. MAR08479, EC 2.7.1.74
   dCMP + H+ + UDP ⇌ deoxycytidine + UTP  (nucleus)
   Genes: DCK
   MetaNetX MNXR97185

79. MAR08480, EC 3.5.4.5
   deoxycytidine + H2O → deoxyuridine + NH3  (nucleus)
   Genes: AICDA
   KEGG R02485; MetaNetX MNXR97208

80. MAR07884, EC 2.7.4.6
   ADP + UTP → ATP + UDP  (nucleus)
   Genes: NME1-NME2 or NME1 or NME2
   Rhea 25101, 25098; KEGG R00156; MetaNetX MNXR101935 Closed in the default model.

81. MAR08468, EC 2.7.4.14
   CDP + UDP ⇌ CMP + UTP  (nucleus)
   Genes: CMPK1
   MetaNetX MNXR97059

82. MAR08472, EC 2.7.4.14
   CDP + dCDP ⇌ CMP + dCTP  (nucleus)
   Genes: CMPK1

83. MAR07876, EC 2.7.4.14
   ADP + UDP ⇌ ATP + UMP  (nucleus)
   Genes: CMPK1
   Rhea 24403, 24400; KEGG R00158; MetaNetX MNXR105118

84. MAR08458, EC 2.7.4.14
   ADP + CDP ⇌ ATP + CMP  (nucleus)
   Genes: CMPK1
   Rhea 11603, 11600; KEGG R00512; MetaNetX MNXR97053

85. MAR08464, EC 2.7.4.14
   CDP + GDP ⇌ CMP + GTP  (nucleus)
   Genes: CMPK1
   MetaNetX MNXR96876

86. MAR07875, EC 2.7.4.14
   ADP + UDP ⇌ ATP + UMP  (mitochondria)
   Genes: CMPK2
   Rhea 24403, 24400; KEGG R00158; MetaNetX MNXR105118

87. MAR07717
   H2O + UMP → Pi + uridine  (mitochondria)
   Genes: NT5C2 or NT5C1A or NT5C3A or NT5C or NT5E or NT5C3B or NT5C1B or NT5M or NT5C1B-RDH14
   Rhea 29360, 29359; KEGG R00963; MetaNetX MNXR102032

88. MAR07878, EC 2.7.4.6
   ADP + dITP → ATP + dIDP  (cytosol)
   Genes: NME1-NME2 or NME3 or NME4 or NME5 or NME7 or NME6 or NME1 or NME2
   Rhea 30942, 30939; KEGG R03530; MetaNetX MNXR101934 Closed in the default model.

89. MAR07879, EC 3.6.1.19
   dITP + H2O → dIMP + H+ + PPi  (cytosol)
   Genes: ITPA
   Rhea 28343, 28342; MetaNetX MNXR102050

90. MAR07880, EC 3.1.3.-
   dIMP + H2O → deoxyinosine + Pi  (cytosol)
   Genes: NT5C
   MetaNetX MNXR102031

91. MAR07881, EC 2.7.4.6
   ADP + dITP → ATP + dIDP  (nucleus)
   Genes: NME1-NME2 or NME1 or NME2
   Rhea 30942, 30939; KEGG R03530; MetaNetX MNXR101934 Closed in the default model.

92. MAR07882, EC 2.7.4.6
   ADP + GTP → ATP + GDP  (nucleus)
   Genes: NME1-NME2 or NME1 or NME2
   Rhea 27689, 27686; KEGG R00330; MetaNetX MNXR96119 Closed in the default model.

93. MAR07883, EC 2.7.4.6
   ADP + UTP ⇌ ATP + UDP  (mitochondria)
   Genes: NME1-NME2 or NME3 or NME4 or NME5 or NME7 or AK9 or NME6 or NME1 or NME2
   Rhea 25101, 25098; KEGG R00156; MetaNetX MNXR101935

94. MAR07886, EC 2.7.4.6
   ADP + dTTP ⇌ ATP + dTDP  (mitochondria)
   Genes: NME1-NME2 or NME3 or NME4 or NME5 or NME7 or AK9 or NME6 or NME1 or NME2
   Rhea 27685, 27682; KEGG R02093; MetaNetX MNXR101937

95. MAR07887, EC 2.7.4.6
   ADP + dTTP → ATP + dTDP  (nucleus)
   Genes: NME1-NME2 or NME1 or NME2
   Rhea 27685, 27682; KEGG R02093; MetaNetX MNXR101937 Closed in the default model.

96. MAR07889, EC 2.7.4.6
   ADP + dUTP → ATP + dUDP  (nucleus)
   Genes: NME1-NME2 or NME1 or NME2
   Rhea 28585, 28582; KEGG R02331; MetaNetX MNXR101938 Closed in the default model.

97. MAR07890, EC 2.7.4.6
   ADP + dCTP ⇌ ATP + dCDP  (mitochondria)
   Genes: NME1-NME2 or NME3 or NME4 or NME5 or NME7 or AK9 or NME6 or NME1 or NME2
   Rhea 27681, 27678; KEGG R02326; MetaNetX MNXR101939

98. MAR07893, EC 2.7.4.6
   ADP + ITP → ATP + IDP  (nucleus)
   Genes: NME1-NME2 or NME1 or NME2
   Rhea 30350, 30347; KEGG R00722; MetaNetX MNXR101941 Closed in the default model.

99. MAR08083, EC 3.1.4.35
   cGMP + H2O → GMP + H+  (nucleus)
   Genes: PDE4A or PDE8A or PDE6C or PDE4C or PDE10A or PDE8B or PDE4D or PDE1A or PDE1B or PDE11A or PDE6A or PDE6B or IL18BP or PDE5A or PDE6H or PDE3B or PDE1C or PDE6D or PDE9A or PDE7B or PDE3A or PDE4B or PDE6G or PDE2A or PDE7A
   KEGG R01234; MetaNetX MNXR100078 Closed in the default model.

100. MAR08085, EC 3.1.4.17
   cGMP + H2O → GMP + H+  (Golgi apparatus)
   Genes: PDE4A or PDE8A or PDE6C or PDE4C or PDE10A or PDE8B or PDE4D or PDE1A or PDE1B or PDE11A or PDE6A or PDE6B or IL18BP or PDE5A or PDE6H or PDE3B or PDE1C or PDE6D or PDE9A or PDE7B or PDE3A or PDE4B or PDE6G or PDE2A or PDE7A
   KEGG R01234; MetaNetX MNXR100078 Closed in the default model.

101. MAR08087, EC 3.1.4.17
   cAMP + H2O → AMP + H+  (Golgi apparatus)
   Genes: PDE4A or PDE8A or PDE6C or PDE4C or PDE10A or PDE8B or PDE4D or PDE1A or PDE1B or PDE11A or PDE6A or PDE6B or IL18BP or PDE5A or PDE6H or PDE3B or PDE1C or PDE6D or PDE9A or PDE7B or PDE3A or PDE4B or PDE6G or PDE2A or PDE7A
   KEGG R00191; MetaNetX MNXR95886 Closed in the default model.

102. MAR08443, EC 3.6.1.13
   ADP-glucose + H2O → AMP + glucose-1-phosphate + 2 H+  (cytosol)
   Genes: NUDT5 or ADPRM or NUDT9
   KEGG R00951; MetaNetX MNXR95478

103. MAR08444, EC 3.6.1.13
   ADP-mannose + H2O → AMP + 2 H+ + mannose-1-phosphate  (cytosol)
   Genes: NUDT5 or ADPRM or NUDT9
   KEGG R02677; MetaNetX MNXR95479

104. MAR08445
   ATP + cytidine → ADP + CMP + H+  (mitochondria)
   Genes: UCK1 or UCK2 or UCKL1
   Rhea 24675, 24674; KEGG R00513; MetaNetX MNXR97039

105. MAR08446, EC 3.5.4.5
   cytidine + H2O → NH3 + uridine  (nucleus)
   Genes: AICDA
   KEGG R01878; MetaNetX MNXR97043

106. MAR08473, EC 3.5.4.4
   deoxyadenosine + H2O → deoxyinosine + NH3  (extracellular)
   Genes: ADA
   KEGG R02556; MetaNetX MNXR97079

107. MAR08474, EC 3.6.1.5, 3.6.1.6, 3.6.1.42
   ATP + 2 H2O → AMP + 2 H+ + 2 Pi  (extracellular)
   Genes: ENTPD2 or ENTPD1 or ENTPD3 or CANT1 or ENTPD5 or ENTPD8 or ENTPD4 or ENTPD6
   Rhea 20989, 20988; KEGG R00085; MetaNetX MNXR96128 Closed in the default model.

108. MAR08477
   ADP + dCMP + H+ ⇌ ATP + deoxycytidine  (mitochondria)
   Genes: DCK
   KEGG R01666; MetaNetX MNXR95433

109. MAR08482, EC 1.8.1.9
   H+ + NADPH + oxidized thioredoxin → NADP+ + thioredoxin  (mitochondria)
   Genes: TXNRD2 or TXNRD3 or TXNRD1
   KEGG R02016; MetaNetX MNXR104766

110. MAR08483, EC 3.6.1.23
   dUTP + H2O → dUMP + H+ + PPi  (nucleus)
   Genes: DUT
   Rhea 10249, 10248; KEGG R02100; MetaNetX MNXR97869

111. MAR08485, EC 3.6.1.6
   H2O + UDP → H+ + Pi + UMP  (Golgi apparatus)
   Genes: CANT1 or ENTPD4 or ENTPD6
   Rhea 64877, 64876; KEGG R00155; MetaNetX MNXR101931

112. MAR08486, EC 2.4.2.1
   adenosine + Pi ⇌ adenine + ribose-1-phosphate  (cytosol)
   Genes: PNP
   KEGG R01561; MetaNetX MNXR103343

113. MAR08487, EC 3.1.3.5
   H2O + UMP → Pi + uridine  (extracellular)
   Genes: NT5C3A or NT5E
   Rhea 29360, 29359; KEGG R00963; MetaNetX MNXR102032

114. MAR08488, EC 3.6.1.19
   H2O + XTP → H+ + PPi + xanthosine-5-phosphate  (cytosol)
   Genes: ITPA
   KEGG R02720; MetaNetX MNXR102051

115. MAR08489, EC 3.6.1.19
   H2O + ITP → H+ + IMP + PPi  (cytosol)
   Genes: ITPA
   Rhea 29400, 29399; KEGG R00720; MetaNetX MNXR102056

116. MAR04640, EC 2.7.4.4, 2.7.4.9
   ATP + dUMP → ADP + dUDP  (mitochondria)
   Genes: DTYMK
   Evidence: PMID 13363863, 13363863
   Rhea 30656, 30655; KEGG R02098; MetaNetX MNXR105160

117. MAR06625, EC 2.7.1.21
   ATP + deoxyuridine → ADP + dUMP + H+  (mitochondria)
   Genes: TK2
   KEGG R02099; MetaNetX MNXR97817

118. MAR06626, EC 3.1.3.-
   dUMP + H2O → deoxyuridine + Pi  (mitochondria)
   Genes: NT5C or NT5M
   KEGG R02102; MetaNetX MNXR102028

Genes: DUT, ITPA, CMPK1, DTYMK, ENTPD1, ENTPD3, ENTPD8, CMPK2, TK1, ADK, DCK, ENTPD2, DNM2, DNM1L, EEF1A2, DNM1, EFL1, EEF1A1, GFM2, EEF2, GFM1, CANT1, TUFM, ENTPD5, ENTPD4, ENTPD6, DNM3, UCK1, UCK2, UCKL1, PAPSS1, PAPSS2, TK2, DCTD, DCTPP1, DGUOK, ADA, UPP2, UPP1, GART, NT5C, NT5M, POLE4, POLE3, POLD1, POLD3, POLD2, POLD4, POLA2, POLA1, POLE2, POLE, REV3L, POLQ, POLB, POLI, RFC5, TENT4A, POLK, POLM, POLN, MYBBP1A, POLG, POLL, POLH, POLG2, POLR3G, POLR3GL, PAPOLA, PAPOLG, TENT2, PAPOLB, TUT7, TUT4, TUT1, POLR2J, POLR3B, POLR2B, POLR3E, POLR1H, POLR1A, POLR2E, POLRMT, POLR2F, POLR3H, POLR2C, POLR2I, MTPAP, POLR1B, POLR3F, POLR1E, POLR2D, POLR2K, POLR3A, POLR3K, POLR2H, POLR2G, POLR3D, POLR1C, POLR2L, POLR2A, POLR3C, POLR1D, RAD1, RAD9A, ATRIP, TREX2, TREX1, NT5C2, NT5C1A, NT5C3A, NT5E, NT5C3B, NT5C1B, NT5C1B-RDH14, AK5, AK3, NME1-NME2, NME3, NME4, NME5, NME7, NME6, NME1, NME2, AK9, PDE4A, PDE8A, PDE6C, PDE4C, PDE10A, PDE8B, PDE4D, PDE1A, PDE1B, PDE11A, PDE6A, PDE6B, IL18BP, PDE5A, PDE6H, PDE3B, PDE1C, PDE6D, PDE9A, PDE7B, PDE3A, PDE4B, PDE6G, PDE2A, PDE7A, NUDT5, ADPRM, NUDT9, AICDA, TXNRD2, TXNRD3, TXNRD1, PNP